Thiamine metabolism in Streptococcus agalactiae STIR CD 14
Subsystem of AGORA2 Streptococcus agalactiae STIR CD 14, a genome-scale metabolic model of Streptococcus agalactiae STIR CD 14, version 2.01. It holds 10 reactions and 17 genes.

1. tRNA uracil 4-sulfurtransferase (THII)
   Adenylyl-[ThiS protein] + S-sulfanylcysteine-[IscS protein] + NADPH ⇌ AMP + HS-[IscS protein] + NADP+ + Thiocarboxy-[ThiS protein]  (cytosol)
   Genes: 1154848.3.1985_21.peg

2. thiazole phosphate synthesis (THZPSN)
   ATP + L-cysteine + 1-deoxy-D-xylulose 5-phosphate + L-tyrosine → 4-Hydroxy-benzyl alcohol + 4-Methyl-5-(2-phosphoethyl)-thiazole + L-alanine + AMP + CO2 + H2O + H+ + Diphosphate  (cytosol)
   Genes: unknown genes and (WP_000639603.1 or WP_000863502.1 or WP_000173347.1 or SAG0124_RS120320) and unknown genes

3. thiamine-phosphate diphosphorylase (TMPPP), EC 2.5.1.3
   2-Methyl-4-amino-5-hydroxymethylpyrimidine diphosphate + 4-Methyl-5-(2-phosphoethyl)-thiazole + H+ → Diphosphate + Thiamin monophosphate  (cytosol)
   Genes: SAG0124_RS115985

4. thiamine-phosphate kinase (TMPK), EC 2.7.4.16
   ATP + Thiamin monophosphate → ADP + Thiamine diphosphate  (cytosol)
   Genes: WP_000241520.1 or SAG0124_RS114850

5. Thiamine-phosphate diphosphorylase (TMPPP_1)
   2-Methyl-4-amino-5-hydroxymethylpyrimidine diphosphate + 4-Methyl-5-[2-(phosphonooxy)ethyl]-1,3-thiazole-2-carboxylate + 2 H+ ⇌ CO2 + Diphosphate + Thiamin monophosphate  (cytosol)
   Genes: 1154848.3.1045_5.peg

6. Thiamin Pyrophosphokinase (Ec 2.7.6.2) (TMDPK)
   ATP + Thiamin → AMP + H+ + Thiamine diphosphate  (cytosol)
   Genes: SAG0124_RS117985

7. thiaminase (TMN), EC 3.5.99.2
   H2O + Thiamin → 4-Amino-5-hydroxymethyl-2-methylpyrimidine + 4-Methyl-5-(2-hydroxyethyl)-thiazole + H+  (cytosol)
   Genes: SAG0124_RS0110855 or (SAG0124_RS115785 or WP_001263956.1)

8. hydroxymethylpyrimidine kinase (ATP) (HMPK1), EC 2.7.1.49
   4-Amino-5-hydroxymethyl-2-methylpyrimidine + ATP → 4-Amino-2-methyl-5-phosphomethylpyrimidine + ADP + H+  (cytosol)
   Genes: SAG0124_RS115975

9. phosphomethylpyrimidine kinase (PMPK), EC 2.7.4.7
   4-Amino-2-methyl-5-phosphomethylpyrimidine + ATP → 2-Methyl-4-amino-5-hydroxymethylpyrimidine diphosphate + ADP  (cytosol)
   Genes: 1154848.3.1047_18.peg

10. hydroxyethylthiazole kinase (HETZK), EC 2.7.1.50
   4-Methyl-5-(2-hydroxyethyl)-thiazole + ATP → 4-Methyl-5-(2-phosphoethyl)-thiazole + ADP + H+  (cytosol)
   Genes: WP_000280417.1 or SAG0124_RS115980

Genes: WP_000280417.1, SAG0124_RS115980, SAG0124_RS115975, 1154848.3.1047_18.peg, 1154848.3.1985_21.peg, WP_000639603.1, WP_000863502.1, WP_000173347.1, SAG0124_RS120320, SAG0124_RS117985, SAG0124_RS0110855, SAG0124_RS115785, WP_001263956.1, WP_000241520.1, SAG0124_RS114850, SAG0124_RS115985, 1154848.3.1045_5.peg